A KEGG organism pathway
Organism: Lactococcus lactis subsp. cremoris MG1363 (Prokaryotes > Bacteria > Bacilli > Lactococcus)
Genes are placed on KEGG's reference pathway by orthology. The organism may not use every step.

## Reactions
L-Aspartate => 4-Phospho-L-aspartate. ATP + L-Aspartate <=> ADP + 4-Phospho-L-aspartate (R00480, EC 2.7.2.4). Catalysed by aspartate kinase: thrA (llmg_1820).
Pyruvate + L-Aspartate 4-semialdehyde => (2S,4S)-4-Hydroxy-2,3,4,5-tetrahydrodipicolinate. L-Aspartate 4-semialdehyde + Pyruvate <=> (2S,4S)-4-Hydroxy-2,3,4,5-tetrahydrodipicolinate + H2O (R10147, EC 4.3.3.7). Catalysed by 4-hydroxy-tetrahydrodipicolinate synthase: dapA (llmg_0874).
(2S,4S)-4-Hydroxy-2,3,4,5-tetrahydrodipicolinate => 2,3,4,5-Tetrahydrodipicolinate. 2,3,4,5-Tetrahydrodipicolinate + NAD+ + H2O <=> (2S,4S)-4-Hydroxy-2,3,4,5-tetrahydrodipicolinate + NADH + H+ (R04198, EC 1.17.1.8). Catalysed by 4-hydroxy-tetrahydrodipicolinate reductase: dapB (llmg_0940).
(2S,4S)-4-Hydroxy-2,3,4,5-tetrahydrodipicolinate => 2,3,4,5-Tetrahydrodipicolinate. 2,3,4,5-Tetrahydrodipicolinate + NADP+ + H2O <=> (2S,4S)-4-Hydroxy-2,3,4,5-tetrahydrodipicolinate + NADPH + H+ (R04199, EC 1.17.1.8). Catalysed by 4-hydroxy-tetrahydrodipicolinate reductase: dapB.

## Other genes on the map
asd (llmg_0871): Asd protein [K00133; EC 1.2.1.11]

Name of this pathway: Monobactam biosynthesis - Lactococcus lactis subsp. cremoris MG1363
KEGG pathway llm00261
Class: Metabolism > Biosynthesis of other secondary metabolites
